Cardiolipin Biosynthesis CL(10:0/i-15:0/a-17:0/i-21:0) (SMP0181528)

Organism: Homo sapiens
Category: Metabolic

Summary:
Cardiolipin (CL) is an important component of the inner mitochondrial membrane where it constitutes about 20% of the total lipid composition. It is essential for the optimal function of numerous enzymes that are involved in mitochondrial energy metabolism (Wikipedia). Cardiolipin biosynthesis occurs mainly in the mitochondria, but there also exists an alternative synthesis route for CDP-diacylglycerol that takes place in the endoplasmic reticulum. This second route may supplement this pathway. All membrane-localized enzymes are coloured dark green in the image. First, dihydroxyacetone phosphate (or glycerone phosphate) from glycolysis is used by the cytosolic enzyme glycerol-3-phosphate dehydrogenase [NAD(+)] to synthesize sn-glycerol 3-phosphate. Second, the mitochondrial outer membrane enzyme glycerol-3-phosphate acyltransferase esterifies an acyl-group to the sn-1 position of sn-glycerol 3-phosphate to form 1-acyl-sn-glycerol 3-phosphate (lysophosphatidic acid or LPA). Third, the enzyme 1-acyl-sn-glycerol-3-phosphate acyltransferase converts LPA into phosphatidic acid (PA or 1,2-diacyl-sn-glycerol 3-phosphate) by esterifying an acyl-group to the sn-2 position of the glycerol backbone. PA is then transferred to the inner mitochondrial membrane to continue cardiolipin synthesis. Fourth, magnesium-dependent phosphatidate cytidylyltransferase catalyzes the conversion of PA into CDP-diacylglycerol. Fifth, CDP-diacylglycerol--glycerol-3-phosphate 3-phosphatidyltransferase synthesizes phosphatidylglycerophosphate (PGP). Sixth, phosphatidylglycerophosphatase and protein-tyrosine phosphatase dephosphorylates PGP to form phosphatidylglycerol (PG). Last, cardiolipin synthase catalyzes the synthesis of cardiolipin by transferring a phosphatidyl group from a second CDP-diacylglycerol to PG. It requires a divalent metal cation cofactor.

Proteins:
Glycerol-3-phosphate dehydrogenase [NAD(+)], cytoplasmic (GPD1, P21695); 1-Acyl-sn-glycerol-3-phosphate acyltransferase epsilon (AGPAT5, Q9NUQ2); Phosphatidate cytidylyltransferase 2 (CDS2, O95674); CDP-diacylglycerol--glycerol-3-phosphate 3-phosphatidyltransferase, mitochondrial (PGS1, Q32NB8); Phosphatidylglycerophosphatase and protein-tyrosine phosphatase 1 (PTPMT1, Q8WUK0); Cardiolipin synthase (CRLS1, Q9UJA2)

Metabolites:
CDP-DG(a-17:0/i-21:0); Cytidine monophosphate; Cytidine triphosphate; Decanoyl-CoA; Dihydroxyacetone phosphate; Glycerol 3-phosphate; Isopentadecanoyl-CoA; LysoPA(10:0/0:0); NAD; NADH; PA(10:0/i-15:0); PG(16:0/16:0)

Reactions among these elements:
1. Dihydroxyacetone phosphate + NADH => Glycerol 3-phosphate + NAD; catalysed by Glycerol-3-phosphate dehydrogenase [NAD(+)], cytoplasmic (GPD1)
2. Decanoyl-CoA + Glycerol 3-phosphate => Coenzyme A + LysoPA(10:0/0:0); catalysed by Glycerol-3-phosphate acyltransferase (GPAM), glycerol-3-phosphate acyltransferase
3. LysoPA(10:0/0:0) + Isopentadecanoyl-CoA => Coenzyme A + PA(10:0/i-15:0); catalysed by 1-Acyl-sn-glycerol-3-phosphate acyltransferase epsilon

References:
PMID 16678169, PMID 21173190, PMID 22409430, PMID 16460752, PMID 24549054, PMID 7772607, PMID 14702039, PMID 17974005